Ascorbate and aldarate metabolism in Leuconostoc citreum (strain KM20)
Subsystem of Path2Models BMID000000140754, a genome-scale metabolic model of Leuconostoc citreum (strain KM20). It holds 1 reaction and 2 genes.
The model assigns no subsystems; reactions are grouped by the KEGG pathway of their KEGG reaction, so a group may be only a fragment of its pathway. Arrows are two-way because the pipeline did not curate directions.

reaction | equation | compartment | EC | gene rule | PMID
MNXR4588_i: L-ribulose-5-phosphate 4-epimerase | D-xylulose 5-phosphate(2-) <-> L-ribulose 5-phosphate(2-) | intracellular | 5.1.3.4 | LCK_01182 or MetaCyc_GHNF_1205_MONOMER | -

Genes: LCK_01182, MetaCyc_GHNF_1205_MONOMER